Threonine and Lysine Metabolism in an organism or community that the file does not name
Subsystem of SRR9275180.asm1 (Gibbons-Lab/2021_microbiome_course_data), a genome-scale metabolic model of an organism or community that the file does not name. It holds 16 reactions and 22 genes.
The model file names no subsystems; reactions are grouped by the subsystem or pathway that their identifiers have in BiGG, VMH, KEGG or MetaCyc, so a group may be only a fragment of its pathway.

1. Aspartate kinase, EC 2.7.2.4
   L-Aspartate + ATP <=> 4-Phospho-L-aspartate + ADP  (cytosol)
   Genes: k141_38_39 or k141_59_53 or k141_73_60 or k141_79_20 or k141_79_21

2. Aspartate-semialdehyde dehydrogenase, EC 1.2.1.11
   L-Aspartate 4-semialdehyde + NADP+ + Phosphate <=> 4-Phospho-L-aspartate + H+ + NADPH  (cytosol)
   Genes: k141_79_19

3. L-allo-threonine dehydrogenase, EC 1.1.1.381
   L-Allo-threonine + NADP+ <=> L-2-Amino-3-oxobutanoate + H+ + NADPH  (cytosol)

4. Homoserine dehydrogenase (NADPH), EC 1.1.1.3
   L-Homoserine + NADP+ <=> L-Aspartate 4-semialdehyde + H+ + NADPH  (cytosol)
   Genes: k141_38_39 or k141_79_21

5. Dihydrodipicolinate synthase
   L-Aspartate 4-semialdehyde + Pyruvate => 2,3-Dihydrodipicolinate + 2 H2O + H+  (cytosol)
   Genes: k141_59_72

6. Dihydrodipicolinate reductase (NADPH), EC 1.3.1.26
   2,3-Dihydrodipicolinate + H+ + NADPH => NADP+ + 2,3,4,5-Tetrahydrodipicolinate  (cytosol)
   Genes: k141_59_71

7. Tetrahydrodipicolinate succinylase, EC 2.3.1.117
   H2O + Succinyl-CoA + 2,3,4,5-Tetrahydrodipicolinate => CoA + N-Succinyl-2-L-amino-6-oxoheptanedioate  (cytosol)
   Genes: k141_45_7 or k141_83_3

8. Succinyldiaminopimelate transaminase, EC 2.6.1.17
   2-Oxoglutarate + N-Succinyl-LL-2,6-diaminoheptanedioate <=> L-Glutamate + N-Succinyl-2-L-amino-6-oxoheptanedioate  (cytosol)
   Genes: k141_2_34 or k141_3_5 or k141_45_26 or k141_51_67

9. Homoserine kinase, EC 2.7.1.39
   ATP + L-Homoserine => ADP + H+ + O-Phospho-L-homoserine  (cytosol)
   Genes: k141_38_40

10. Threonine synthase, EC 4.2.3.1
   H2O + O-Phospho-L-homoserine => Phosphate + L-Threonine  (cytosol)
   Genes: k141_76_7

11. Threonine aldolase, EC 4.1.2.48, 4.1.2.5
   L-Threonine => Acetaldehyde + Glycine  (cytosol)
   Genes: k141_25_18 or k141_76_8

12. Succinyl-diaminopimelate desuccinylase, EC 3.5.1.18
   H2O + N-Succinyl-LL-2,6-diaminoheptanedioate => LL-2,6-Diaminoheptanedioate + Succinate  (cytosol)
   Genes: k141_38_45

13. Diaminopimelate epimerase, EC 5.1.1.7
   LL-2,6-Diaminoheptanedioate <=> Meso-2,6-Diaminoheptanedioate  (cytosol)
   Genes: k141_16_44

14. Diaminopimelate decarboxylase, EC 4.1.1.20
   Meso-2,6-Diaminoheptanedioate + H+ => CO2 + L-Lysine  (cytosol)
   Genes: k141_38_38

15. Lysine decarboxylase, EC 4.1.1.18
   H+ + L-Lysine => 1,5-Diaminopentane + CO2  (cytosol)
   Genes: k141_82_34

16. L-allo-Threonine Aldolase
   L-Allo-threonine => Acetaldehyde + Glycine  (cytosol)
   Genes: k141_76_8